One subsystem of AGORA2 Clostridium perfringens E str JGS1987, a genome-scale metabolic model of Clostridium perfringens E str JGS1987, version 2.01: 23 reactions and 27 genes.

- 3-Mercaptolactate + NAD+ ⇌ H+ + 3-mercaptopyruvate + NADH in the cytosol. 3-Mercaptolactate:NAD+ Oxidoreductase (EC 1.1.1.27), encoded by AC3_RS16770 or I6G60_RS00970. MetaNetX MNXR69411.
- 3-mercaptopyruvate + Sulfite → Pyruvate + thiosulfate(2-) in the cytosol. 3-Mercaptopyruvate:Cyanide Sulfurtransferase (EC 2.8.1.2), encoded by AC3_RS12190. Rhea 21743; KEGG R03105.
- 3-Sulfolactate ⇌ H+ + Pyruvate + Sulfite in the cytosol. 3-sulfolactate bisulfite-lyase, encoded by AC3_RS00545 or WP_003461057.1.
- O-Acetyl-L-serine + Reduced thioredoxin + thiosulfate(2-) ⇌ Acetate + L-cysteine + H+ + Sulfite + Oxidized thioredoxin in the cytosol. cysteine synthase (Thiosulfate) (EC 2.5.1.47), encoded by WP_003462823.1 or AC3_RS16425. MetaNetX MNXR82091.
- L-cysteine + H2O → Hydrogen sulfide + Ammonium + Pyruvate in the cytosol. Cysteine Desulfhydrase (EC 4.4.1.1), encoded by AC3_RS06845 or WP_003462804.1. MetaNetX MNXR82085.
- O-Acetyl-L-serine + Hydrogen sulfide → Acetate + L-cysteine + H+ in the cytosol. cysteine synthase (EC 2.5.1.47), encoded by AC3_RS16425 or WP_003462823.1. MetaNetX MNXR30965.
- L-Methionine Sulfoxide + Reduced thioredoxin ⇌ H2O + L-methionine + Oxidized thioredoxin in the cytosol. L-methionine-S-oxide reductase, reversible (EC 1.8.4.13, 1.8.4.14), encoded by AC3_RS17880. MetaNetX MNXR83306.
- ATP + H2O + L-methionine → S-Adenosyl-L-methionine + phosphate + Diphosphate in the cytosol. Methionine Adenosyltransferase (EC 2.5.1.6), encoded by AC3_RS06440. Rhea 21083; KEGG R00177; MetaNetX MNXR101407.
- S-Adenosyl-L-methionine + DNA cytosine → S-Adenosyl-L-homocysteine + DNA 5-methylcytosine + H+ in the cytosol. S-Adenosyl-L-methionine DNA cytosine-5--methyltransferase, encoded by AC3_RS06850. MetaNetX MNXR59724.
- S-Adenosyl-L-homocysteine + H2O ⇌ Adenosine + L-homocysteine in the cytosol. Adenosylhomocysteinase (EC 3.3.1.1), encoded by AC3_RS01970 or WP_003457673.1. MetaNetX MNXR578.
- L-homocysteine + L-serine → L-cystathionine + H2O in the cytosol. Cystathionine Beta-Synthase (EC 4.2.1.22), encoded by AC3_RS06840 or AC3_RS06840. Rhea 10115; KEGG R01290; MetaNetX MNXR97019.
- L-cystathionine + H2O → 2-Oxobutanoate + L-cysteine + Ammonium in the cytosol. Cystathionine G-Lyase (EC 4.4.1.1), encoded by AC3_RS06845. Rhea 14008; KEGG R01001; MetaNetX MNXR97012.
- L-cystathionine + H2O → L-homocysteine + Ammonium + Pyruvate in the cytosol. cystathionine b-lyase (EC 4.4.1.8), encoded by WP_003462804.1. MetaNetX MNXR93712.
- S-Adenosyl-L-methionine + L-homocysteine → S-Adenosyl-L-homocysteine + H+ + L-methionine in the cytosol. homocysteine S-methyltransferase (EC 2.1.1.10), encoded by WP_003463818.1. MetaNetX MNXR2929.
- S-Adenosyl-L-homocysteine + H2O ⇌ Adenine + S-Ribosyl-L-homocysteine in the cytosol. S-adenosylhomocysteine nucleosidase reversible (EC 3.2.2.9), encoded by (AC3_RS09180 or AC3_RS10775) and (AC3_RS10775 or AC3_RS09180). MetaNetX MNXR579.
- S-Ribosyl-L-homocysteine → 4,5-dihydroxy-2,3-pentanedione + L-homocysteine in the cytosol. S-ribosylhomocysteine cleavage enzyme (EC 4.4.1.21), encoded by I6G60_RS00665 or AC3_RS06835. MetaNetX MNXR4623.
- L-homocysteine + S-Methyl-L-methionine → H+ + 2 L-methionine in the cytosol. Homocysteine Methyltransferase (EC 2.1.1.10), encoded by WP_003463818.1. MetaNetX MNXR2930.
- 5-Methyltetrahydrofolate + L-homocysteine ⇌ H+ + L-methionine + 5,6,7,8-Tetrahydrofolate in the cytosol. 5-MethyltetrahydrofolateL-homocysteine S-methyltransferase (EC 2.1.1.13), encoded by AC3_RS05200 or AC3_RS10050. MetaNetX MNXR3495.
- 3 S-Adenosyl-L-methionine ⇌ 3 5-Methylthioadenosine + 4 H+ + Nicotianamine in the cytosol. S-adenosyl-L-methionine:S-adenosyl-L-methionine 3-amino-3-carboxypropyltransferase, encoded by AC3_RS16425 or WP_003462823.1.
- hydrogen cyanide + 3-mercaptopyruvate → H+ + Pyruvate + thiocyanate in the cytosol. 3-Mercaptopyruvate Sulfurtransferase (EC 2.8.1.2), encoded by AC3_RS12190. KEGG R03106; MetaNetX MNXR101422.
- Acetyl-CoA + L-serine → O-Acetyl-L-serine + CoA in the cytosol. Serine acetyltransferase (EC 2.3.1.30), encoded by AC3_RS16430. MetaNetX MNXR4808.
- 2 Ferrocytochrome C + 2 H+ + sulfate → 2 Ferricytochrome c + H2O + Sulfite in the cytosol. Sulfate reductase (EC 1.8.2.1), no gene assigned. MetaNetX MNXR69925.
- L-serine → Ammonium + Pyruvate in the cytosol. L-Serine Ammonia-Lyase Ec:4.3.1.17, encoded by (AC3_RS17720 or AC3_RS18570) and (AC3_RS17715 or AC3_RS18565). MetaNetX MNXR84190.

Genes: AC3_RS01970, WP_003457673.1, AC3_RS09180, AC3_RS10775, AC3_RS06850, AC3_RS16425, WP_003462823.1, AC3_RS06845, WP_003462804.1, AC3_RS06840, WP_003463818.1, AC3_RS12190, AC3_RS16770, I6G60_RS00970, AC3_RS06440, AC3_RS17880, AC3_RS05200, AC3_RS10050, I6G60_RS00665, AC3_RS06835, AC3_RS16430, AC3_RS00545, WP_003461057.1, AC3_RS17720, AC3_RS18570, AC3_RS17715, AC3_RS18565

Subsystem: Methionine and cysteine metabolism